Nucleotide Salvage Pathway in Methyloversatilis universalis FAM5
Subsystem of EMBL GEMs Methyloversatilis universalis FAM5, a genome-scale metabolic model of Methyloversatilis universalis FAM5. It holds 81 reactions and 57 genes.
The model file names no subsystems; reactions are grouped by the subsystem or pathway that their identifiers have in BiGG, VMH, KEGG or MetaCyc, so a group may be only a fragment of its pathway.

1. Adenine deaminase, EC 3.5.4.2
   Adenine + H+ + H2O => Hypoxanthine + Ammonium  (cytosol)
   Genes: WP_008059415.1

2. Hypoxanthine dehydrogenase, EC 1.17.1.4
   H2O + Hypoxanthine + NAD+ => H+ + NADH + Xanthine  (cytosol)
   Genes: WP_008063947.1 or WP_008063948.1

3. Xanthine dehydrogenase, EC 1.17.1.4
   H2O + NAD+ + Xanthine => H+ + NADH + Urate  (cytosol)
   Genes: WP_008063947.1 or WP_008063948.1

4. Hypoxanthine phosphoribosyltransferase (Hypoxanthine), EC 2.4.2.8
   Hypoxanthine + 5-Phospho-alpha-D-ribose 1-diphosphate => IMP + Diphosphate  (cytosol)
   Genes: WP_008059998.1

5. 5'-nucleotidase (IMP), EC 3.1.3.5
   H2O + IMP => Inosine + Phosphate  (cytosol)
   Genes: WP_008062643.1

6. Insosine kinase, EC 2.7.1.73
   ATP + Inosine => ADP + H+ + IMP  (cytosol)

7. Purine-nucleoside phosphorylase (Deoxyinosine), EC 2.4.2.4
   Deoxyinosine + Phosphate <=> 2-Deoxy-D-ribose 1-phosphate + Hypoxanthine  (cytosol)

8. Purine-nucleoside phosphorylase (Deoxyguanosine), EC 2.4.2.4
   Deoxyguanosine + Phosphate <=> 2-Deoxy-D-ribose 1-phosphate + Guanine  (cytosol)

9. Guanine phosphoribosyltransferase, EC 2.4.2.8
   Guanine + 5-Phospho-alpha-D-ribose 1-diphosphate => GMP + Diphosphate  (cytosol)
   Genes: WP_008059998.1

10. Guanylate kinase (GMP:ATP), EC 2.7.4.8
   ATP + GMP <=> ADP + GDP  (cytosol)
   Genes: WP_008061122.1

11. 5'-nucleotidase (GMP), EC 3.1.3.5
   GMP + H2O => Guanosine + Phosphate  (cytosol)
   Genes: WP_008062643.1 or WP_008062968.1

12. Purine-nucleoside phosphorylase (Guanosine), EC 2.4.2.15
   Guanosine + Phosphate <=> Guanine + Alpha-D-Ribose 1-phosphate  (cytosol)

13. Adenylate kinase, EC 2.7.4.3
   AMP + ATP <=> 2 ADP  (cytosol)
   Genes: WP_008060165.1

14. Adentylate kinase (GTP), EC 2.7.4.4
   AMP + GTP <=> ADP + GDP  (cytosol)
   Genes: WP_008060165.1

15. Adenylate cyclase, EC 4.6.1.1
   ATP => CAMP + Diphosphate  (cytosol)
   Genes: WP_008059632.1 or WP_008061958.1 or WP_008062052.1 or WP_008063085.1

16. 3',5'-cyclic-nucleotide phosphodiesterase, EC 3.1.4.53
   CAMP + H2O => AMP + H+  (cytosol)
   Genes: WP_008059270.1 or WP_008062053.1

17. ADPribose diphosphatase, EC 3.6.1.13
   ADPribose + H2O => AMP + 2 H+ + Alpha-D-Ribose 5-phosphate  (cytosol)
   Genes: WP_008058313.1

18. Adenine phosphoribosyltransferase, EC 2.4.2.8
   Adenine + 5-Phospho-alpha-D-ribose 1-diphosphate => AMP + Diphosphate  (cytosol)
   Genes: WP_008059215.1

19. Ap4A synthetase, EC 2.7.7
   2 ATP + H+ => P1,P4-Bis(5'-adenosyl) tetraphosphate + Diphosphate  (cytosol)
   Genes: WP_008061012.1

20. Ap4A hydrolase, EC 3.6.1.41
   P1,P4-Bis(5'-adenosyl) tetraphosphate + H2O => 2 ADP + 2 H+  (cytosol)
   Genes: WP_008064017.1

21. ATP amine hydrolysis (spontaneous), EC 3.5.4.18
   ATP + H+ + H2O => ITP + Ammonium  (cytosol)
   Genes: none (spontaneous)

22. Adentylate kinase (ITP)
   AMP + ITP <=> ADP + IDP  (cytosol)
   Genes: WP_008060165.1

23. Nucleoside-triphosphatase (ITP), EC 3.6.1.5
   H2O + ITP => H+ + IDP + Phosphate  (cytosol)
   Genes: WP_008062838.1

24. Nucleoside triphosphate pyrophosphorylase (itp), EC 3.6.1.8
   H2O + ITP => H+ + IMP + Diphosphate  (cytosol)
   Genes: WP_008061117.1

25. Cytosine deaminase, EC 3.5.4.1
   Cytosine + H+ + H2O => Ammonium + Uracil  (cytosol)
   Genes: WP_008059237.1

26. Uracil phosphoribosyltransferase, EC 2.4.2.9
   5-Phospho-alpha-D-ribose 1-diphosphate + Uracil => Diphosphate + UMP  (cytosol)
   Genes: WP_008063187.1

27. 5'-nucleotidase (UMP), EC 3.1.3.5
   H2O + UMP => Phosphate + Uridine  (cytosol)
   Genes: WP_008062643.1 or WP_008062968.1

28. UMP kinase, EC 2.7.4.4
   ATP + UMP <=> ADP + UDP  (cytosol)
   Genes: WP_008059973.1 or WP_008062614.1

29. Cytidylate kinase (CMP), EC 2.7.4.25
   ATP + CMP <=> ADP + CDP  (cytosol)
   Genes: WP_008062614.1

30. Nucleoside-diphosphate kinase (ATP:CDP), EC 2.7.4.6
   ATP + CDP <=> ADP + CTP  (cytosol)
   Genes: WP_008058959.1 or WP_008060165.1

31. Nucleoside-triphosphatase (CTP), EC 3.6.1.5
   CTP + H2O => CDP + H+ + Phosphate  (cytosol)
   Genes: WP_008062838.1

32. Ribonucleoside-diphosphate reductase (CDP), EC 1.17.4.1
   CDP + Reduced thioredoxin => DCDP + H2O + Oxidized thioredoxin  (cytosol)
   Genes: WP_008059579.1 or WP_008062188.1 or WP_008064458.1 or (WP_008057956.1 and WP_008057965.1)

33. Cytidylate kinase (dCMP), EC 2.7.4.25
   ATP + DCMP <=> ADP + DCDP  (cytosol)
   Genes: WP_008062614.1

34. Nucleoside-diphosphate kinase (ATP:dCDP), EC 2.7.4.6
   ATP + DCDP <=> ADP + DCTP  (cytosol)
   Genes: WP_008058959.1 or WP_008060165.1

35. DCTP deaminase, EC 3.5.4.13
   DCTP + H+ + H2O => DUTP + Ammonium  (cytosol)
   Genes: WP_008063044.1

36. DUTP diphosphatase, EC 3.6.1.23
   DUTP + H2O => DUMP + H+ + Diphosphate  (cytosol)
   Genes: WP_008061060.1

37. 5'-nucleotidase (dUMP), EC 3.1.3.89
   DUMP + H2O => Deoxyuridine + Phosphate  (cytosol)
   Genes: WP_008062643.1 or WP_008062968.1

38. Deoxyuridine kinase (ATP:Deoxyuridine), EC 2.7.1.21
   ATP + Deoxyuridine => ADP + DUMP + H+  (cytosol)

39. Thymidylate synthase, EC 2.1.1.45
   DUMP + 5,10-Methylenetetrahydrofolate => 7,8-Dihydrofolate + DTMP  (cytosol)
   Genes: WP_008058143.1 or WP_008063038.1

40. DTMP kinase, EC 2.7.4.9
   ATP + DTMP <=> ADP + DTDP  (cytosol)
   Genes: WP_008059247.1

41. Nucleoside-diphosphate kinase (ATP:dTDP), EC 2.7.4.6
   ATP + DTDP <=> ADP + DTTP  (cytosol)
   Genes: WP_008058959.1 or WP_008060165.1

42. 5'-nucleotidase (dTMP), EC 3.1.3.89
   DTMP + H2O => Phosphate + Thymidine  (cytosol)
   Genes: WP_008062643.1 or WP_008062968.1

43. Thymidine kinase (ATP:thymidine), EC 2.7.1.21
   ATP + Thymidine => ADP + DTMP + H+  (cytosol)

44. Uridylate kinase (dUMP), EC 2.7.4.9
   ATP + DUMP <=> ADP + DUDP  (cytosol)
   Genes: WP_008059973.1

45. Nucleoside-diphosphate kinase (ATP:dUDP), EC 2.7.4.6
   ATP + DUDP <=> ADP + DUTP  (cytosol)
   Genes: WP_008058959.1 or WP_008060165.1

46. Ribonucleoside triphosphate reductase  CTP, EC 1.17.4.2
   CTP + Reduced thioredoxin => DCTP + H2O + Oxidized thioredoxin  (cytosol)
   Genes: WP_008061399.1

47. Diguanylate cyclase
   2 GTP => 2 Diphosphate + Cyclic diguanosine monophosphate  (cytosol)
   Genes: WP_008057820.1 or WP_008057822.1 or WP_008058207.1 or WP_008058419.1 or WP_008059270.1 or WP_008059701.1 or WP_008059901.1 or WP_008059989.1 or WP_008060309.1 or WP_008060335.1 or WP_008061260.1 or WP_008062324.1 or WP_008062762.1 or WP_008063120.1 or WP_043358706.1

48. GTP diphosphohydrolase, EC 3.6.1.5
   GTP + 2 H2O => GMP + 2 H+ + 2 Phosphate  (cytosol)
   Genes: WP_008059307.1

49. GTP amine hydrolysis (spontaneous)
   GTP + H+ + H2O => Ammonium + XTP  (cytosol)
   Genes: none (spontaneous)

50. Nucleoside triphosphate pyrophosphorylase (xtp), EC 3.6.1.66
   H2O + XTP => H+ + Diphosphate + Xanthosine 5'-phosphate  (cytosol)
   Genes: WP_008061117.1

51. 5'-nucleotidase (XMP), EC 3.1.3.5
   H2O + Xanthosine 5'-phosphate => Phosphate + Xanthosine  (cytosol)
   Genes: WP_008062643.1 or WP_008062968.1

52. Guanylate cyclase, EC 4.6.1.2
   GTP => 3',5'-Cyclic GMP + Diphosphate  (cytosol)
   Genes: WP_008062052.1 or WP_008063085.1

53. 3',5'-cyclic-nucleotide phosphodiesterase, EC 3.1.4.35
   3',5'-Cyclic GMP + H2O => GMP + H+  (cytosol)
   Genes: WP_008059270.1

54. Linear diguanylate phosphodiesterase
   H2O + 5-Phosphoguanylyl(3->5)guanosine => 2 GMP + H+  (cytosol)

55. Nucleoside-diphosphate kinase (ATP:GDP), EC 2.7.4.6
   ATP + GDP <=> ADP + GTP  (cytosol)
   Genes: WP_008058959.1 or WP_008060165.1

56. Nucleoside-diphosphate kinase (ATP:UDP), EC 2.7.4.6
   ATP + UDP <=> ADP + UTP  (cytosol)
   Genes: WP_008058959.1 or WP_008060165.1

57. Ribonucleoside triphosphate reductase  UTP, EC 1.17.4.2
   Reduced thioredoxin + UTP => DUTP + H2O + Oxidized thioredoxin  (cytosol)
   Genes: WP_008061399.1

58. Nicotinate-nucleotide adenylyltransferase, EC 2.7.7.18
   ATP + H+ + Nicotinate D-ribonucleotide <=> Deamino-NAD+ + Diphosphate  (cytosol)
   Genes: WP_008063094.1

59. 5'-nucleotidase (dCMP), EC 3.1.3.89
   DCMP + H2O => Deoxycytidine + Phosphate  (cytosol)
   Genes: WP_008062643.1 or WP_008062968.1

60. 5'-nucleotidase (CMP), EC 3.1.3.91
   CMP + H2O => Cytidine + Phosphate  (cytosol)
   Genes: WP_008062643.1 or WP_008062968.1

61. 5'-nucleotidase (AMP), EC 3.1.3.5
   AMP + H2O => Adenosine + Phosphate  (cytosol)
   Genes: WP_008062643.1 or WP_008062968.1

62. Adenosine kinase, EC 2.7.1.74
   Adenosine + ATP => ADP + AMP + H+  (cytosol)
   Genes: WP_008060165.1 or WP_008064094.1

63. Nucleoside-triphosphatase (GTP), EC 3.6.5.6
   GTP + H2O => GDP + H+ + Phosphate  (cytosol)
   Genes: WP_008062838.1

64. Nucleoside triphosphate pyrophosphorylase (gtp), EC 3.6.1.8
   GTP + H2O => GMP + H+ + Diphosphate  (cytosol)
   Genes: WP_008061245.1

65. Ribonucleoside-diphosphate reductase (ADP), EC 1.17.4.1
   ADP + Reduced thioredoxin => DADP + H2O + Oxidized thioredoxin  (cytosol)
   Genes: WP_008059579.1 or WP_008062188.1 or WP_008064458.1 or (WP_008057956.1 and WP_008057965.1)

66. Deoxyadenylate kinase, EC 2.7.4.3
   ATP + DAMP <=> ADP + DADP  (cytosol)
   Genes: WP_008060165.1 or WP_043358725.1

67. Nucleoside-diphosphate kinase (ATP:dADP), EC 2.7.4.6
   ATP + DADP <=> ADP + DATP  (cytosol)
   Genes: WP_008058959.1 or WP_008060165.1

68. DATP amine hydrolysis (spontaneous)
   DATP + H+ + H2O => DITP + Ammonium  (cytosol)
   Genes: none (spontaneous)

69. Nucleoside triphosphate pyrophosphorylase (ditp), EC 3.6.1.66
   DITP + H2O => DIMP + H+ + Diphosphate  (cytosol)
   Genes: WP_008061117.1

70. 5'-nucleotidase (dIMP)
   DIMP + H2O => Deoxyinosine + Phosphate  (cytosol)
   Genes: WP_008062643.1

71. Nucleoside triphosphate pyrophosphorylase (datp), EC 3.6.1.19
   DATP + H2O => DAMP + H+ + Diphosphate  (cytosol)
   Genes: WP_008062947.1

72. 5'-nucleotidase (dAMP), EC 3.1.3.89
   DAMP + H2O => Deoxyadenosine + Phosphate  (cytosol)
   Genes: WP_008062643.1 or WP_008062968.1

73. Ribonucleoside-diphosphate reductase (GDP), EC 1.17.4.1
   GDP + Reduced thioredoxin => DGDP + H2O + Oxidized thioredoxin  (cytosol)
   Genes: WP_008059579.1 or WP_008062188.1 or WP_008064458.1 or (WP_008057956.1 and WP_008057965.1)

74. Deoxyguanylate kinase (dGMP:ATP), EC 2.7.4.8
   ATP + DGMP <=> ADP + DGDP  (cytosol)
   Genes: WP_008061122.1

75. Nucleoside-diphosphate kinase (ATP:dGDP), EC 2.7.4.6
   ATP + DGDP <=> ADP + DGTP  (cytosol)
   Genes: WP_008058959.1 or WP_008060165.1

76. Nucleoside triphosphate pyrophosphorylase (dgtp), EC 3.6.1.19
   DGTP + H2O => DGMP + H+ + Diphosphate  (cytosol)
   Genes: WP_008061245.1

77. 5'-nucleotidase (dGMP), EC 3.1.3.89
   DGMP + H2O => Deoxyguanosine + Phosphate  (cytosol)
   Genes: WP_008062643.1 or WP_008062968.1

78. Nucleoside triphosphate tripolyhydrolase, EC 3.1.5.1
   DGTP + H2O => Deoxyguanosine + Inorganic triphosphate  (cytosol)
   Genes: WP_008061157.1

79. Ribonucleoside-diphosphate reductase (UDP), EC 1.17.4.1
   Reduced thioredoxin + UDP => DUDP + H2O + Oxidized thioredoxin  (cytosol)
   Genes: WP_008059579.1 or WP_008062188.1 or WP_008064458.1 or (WP_008057956.1 and WP_008057965.1)

80. Ribonucleoside triphosphate reductase  ATP, EC 1.17.4.2
   ATP + Reduced thioredoxin => DATP + H2O + Oxidized thioredoxin  (cytosol)
   Genes: WP_008061399.1

81. Ribonucleoside triphosphate reductase  GTP, EC 1.17.4.2
   GTP + Reduced thioredoxin => DGTP + H2O + Oxidized thioredoxin  (cytosol)
   Genes: WP_008061399.1